One subsystem of AGORA2 Salmonella enterica subsp enterica serovar Newport str CVM 21550, a genome-scale metabolic model of Salmonella enterica subsp enterica serovar Newport str CVM 21550, version 2.01: 229 reactions and 115 genes.

reaction | equation | compartment | EC | gene rule | PMID
Demand for ATP, Cytosolic | ATP + H2O -> ADP + H+ + phosphate | cytosol | - | - | -
DNA replication | -> DNA replication | cytosol | - | (SEEN550_RS07670 or WP_001281271.1) and unknown genes and SEEN550_RS13495 and unknown gene and SEEN550_RS24185 and SEEN550_RS18810 and (SEEN550_RS00380 or WP_000918864.1 or WP_000783706.1 or WP_000016230.1 or SEEN550_RS02785 or SEEN550_RS22270) and unknown genes and SEEN550_RS17440 and SEEN550_RS16600 and SEEN550_RS21850 and SEEN550_RS02950 and SEEN550_RS23630 and (SEEN550_RS24195 or WP_000072047.1) and unknown genes and SEEN550_RS02985 and (WP_000059093.1 or SEEN550_RS24180) and SEEN550_RS10715 and SEEN550_RS06840 and SEEN550_RS22695 | -
Protein biosynthesis | -> Protein biosynthesis | cytosol | - | SEEN550_RS20730 and unknown gene and SEEN550_RS12750 and SEEN550_RS17165 and SEEN550_RS01270 and SEEN550_RS01240 and SEEN550_RS21065 and (SEEN550_RS01330 or SEEN550_RS17515) and (SEEN550_RS22690 or SEEN550_RS17520) and SEEN550_RS01255 and SEEN550_RS01295 and SEEN550_RS01245 and SEEN550_RS02790 and SEEN550_RS02035 and SEEN550_RS12745 and SEEN550_RS01265 and SEEN550_RS01290 and SEEN550_RS01250 and SEEN550_RS01930 and SEEN550_RS01280 and SEEN550_RS01355 and SEEN550_RS25140 and SEEN550_RS01220 and SEEN550_RS24175 and SEEN550_RS15100 and SEEN550_RS01340 and SEEN550_RS01710 and SEEN550_RS01345 and SEEN550_RS22400 and SEEN550_RS01260 and SEEN550_RS19845 and SEEN550_RS21070 and SEEN550_RS12765 and SEEN550_RS06905 and SEEN550_RS22410 and unknown gene and SEEN550_RS21080 and unknown gene and SEEN550_RS01170 and (SEEN550_RS01390 or WP_001285165.1) and SEEN550_RS05470 and SEEN550_RS24755 and SEEN550_RS14915 and SEEN550_RS09640 and SEEN550_RS01285 and SEEN550_RS19830 and SEEN550_RS08255 and SEEN550_RS04960 and SEEN550_RS01315 and SEEN550_RS22395 and SEEN550_RS12755 and SEEN550_RS06340 and SEEN550_RS01230 and SEEN550_RS12160 and SEEN550_RS03760 and SEEN550_RS01335 and SEEN550_RS13545 and SEEN550_RS16590 and SEEN550_RS01300 and SEEN550_RS24760 and SEEN550_RS01715 and SEEN550_RS01175 and SEEN550_RS01310 and SEEN550_RS01925 and SEEN550_RS01235 and SEEN550_RS05455 and (WP_000210038.1 or SEEN550_RS18785) and SEEN550_RS01225 and SEEN550_RS09595 and SEEN550_RS01320 and unknown gene and SEEN550_RS25145 and SEEN550_RS12740 and SEEN550_RS18895 and (SEEN550_RS01005 or SEEN550_RS20540) and SEEN550_RS01305 and SEEN550_RS01275 | -
RNA transcription | -> RNA transcription | cytosol | - | SEEN550_RS05465 and SEEN550_RS22385 and unknown gene and SEEN550_RS22390 and unknown gene and SEEN550_RS02825 and SEEN550_RS07115 and (SEEN550_RS02015 or WP_001031038.1) and SEEN550_RS01350 and (WP_000239725.1 or SEEN550_RS24170) and (WP_001120159.1 or SEEN550_RS02780) and unknown gene and SEEN550_RS06020 | -
Boundary reactions, cytosol, leaves the system: 4-Hydroxy-benzyl alcohol; 5-deoxyribose; 5-Methylthio-D-ribose; S-Adenosyl-4-methylthio-2-oxobutanoate; Hydroquinone; Sodium; Biotin; 5-Deoxyadenosine; [ThiS protein].
Boundary reactions, cytosol, both ways: 4,5-dihydroxy-2,3-pentanedione; Produced biomass; Peptidoglycan polymer (n-1 subunits); 5,6-Dimethylbenzimidazole; Sulfur; Thiocarboxy-[ThiS protein].
Boundary reactions, extracellular space, both ways: (S)-propane-1,2-diol; 1,5-Diaminopentane; 2-Dehydro-3-deoxy-D-gluconate; 2-Demethylmenaquinone 8; (3,4-dihydroxyphenyl)acetate; L-dopa; 3-Hydroxyphenylacetate; 4-Aminobutanoate; (4-hydroxyphenyl)acetaldehyde; 5-Aminosalicylic Acid (Mesalamine); 5-Fluorouracil; 7-Aminoclonazepam; chenodeoxycholate; Acetate; N-Acetyl-5-Aminosalicylic Acid; Acetaldehyde; N-acetyl-D-glucosamine; N-Acetylisoniazid; N-acetylneuraminate; Adenine; Adenosine; Adenosylcobalamin; 2-Oxoglutarate; D-alanine; L-alanine; L-alanyl-L-aspartate; L-alanyl-L-glutamine; L-alanyl-L-glutamate; L-alanylglycine; L-alanyl-L-histidine; L-alanyl-L-leucine; L-alanyl-L-threonine; Allantoin; 7-Amino Nitrozepam; D-Arabinose; L-arabinose; Arabinotriose; Arbutin; L-arginine; L-aspartate; (R)-3-hydroxybutyrate; benzoate; Benzamide; calcium(2+); Cob(I)alamin; Cob(II)alamin; Cadmium; L-cysteinylglycine; Chloramphenicol; Cholate; Citrate; Chloride; Carbon dioxide; Co2+; L-Carnitine; cytosine; crotonobetaine; Cu2+; L-cysteine; Cytidine; Clonazepam; 2-deoxyadenosine; deoxycholic acid; Deoxycytidine; Gemcitabine; 2,2-Difluorodeoxyuridine; glycochenodeoxycholate; Deoxyguanosine; 5,6-Dihydro-5-fluorouracil; Deoxyinosine; Dimethyl sulfide; Dimethyl sulfoxide; Dopamine; 2-deoxy-D-ribose; Deoxyuridine; Ethanolamine; Ethanol; 5-Fluorocytosine; Fe2+; Fe3+; Ferrichrome; Formate; D-Fructose; L-Fucose 1-phosphate; L-fucose; Fumarate; D-Glucose 6-phosphate; D-Galactose; D-Galactarate; D-Galactonate; galactitol; D-Galacturonate; D-Glucosamine; gamma-butyrobetaine; glycolaldehyde; glycocholate; D-glucose; D-gluconate; D-glucarate(2-); D-glucuronate; L-glutamine; L-glutamate; Glycine; Glycyl-L-asparagine; Glycyl-L-aspartate; glycine betaine; Glycerol; Glycerol 3-phosphate; Gly-Cys; Glycyl-L-glutamine; Glycyl-L-glutamate; Glycylleucine; Glycyl-L-methionine; Glycylphenylalanine; Glycylproline; Glycyl-L-tyrosine; Guanosine; proton; Water; Hydrogen sulfide; Hexadecanoate (n-C16:0); Hg2+; L-histidine; Hypoxanthine; L-Idonate; L-isoleucine; Inosine; Isoniazid; potassium; D-lactate; L-lactate; L-leucine; L-lysine; L-malate; Maltose; Maltohexaose; maltotriose; D-Mannose; D-Mannose 6-phosphate; mannotriose (beta-1,4); Melibiose; methanol; D-Methionine; L-methionine; L-methionyl-L-alanine; L-methionine-R-sulfoxide; L-Methionine Sulfoxide; magnesium; Mn2+; D-Mannitol.
Boundary reactions, extracellular space, both ways: Menaquinone 8; Sodium; Nitrosochloramphenicol; Ammonium; nickel; NMN; Nitrite; Nitrate; Nitrazepam, Benzalin, Neozepam; O2; Oxaloacetate; octadecanoate (n-C18:0); Ornithine; Lead; p-Cresol; L-phenylalanine; Protoheme; hydrogenphosphate; Pimelate; (R)-Pantothenate; Propionate; Diphosphate; Phenylpropanoate; L-proline; Putrescine; Pyruvate; D-ribose; L-Rhamnose; Salicin; D-glucitol; selenate; selenite; D-serine; L-serine; Siroheme; sulfate; Spermidine; Succinate; Sucrose; Taurine; taurocholate; taurochenodeoxycholate; Taurodeoxycholic acid; Thiamin; L-threonine; Thymidine; trimethylamine; Trimethylamine N-oxide; Trehalose; L-tryptophan; thiosulfate(2-); tetradecanoate (n-C14:0); L-tyrosine; uracil; Uridine; L-valine; Xanthine; xanthosine; aldehydo-D-xylose; Zinc.

Subsystem: Exchange/demand reaction